Pathway: Mycolic acid biosynthesis - Escherichia coli ATCC 8739
KEGG pathway ecl00074
Organism: Escherichia coli ATCC 8739 (Prokaryotes > Bacteria > Enterobacteria > Escherichia)
Derived from the reference map by orthology, which does not show that the pathway is active here.
Class: Metabolism > Lipid metabolism

[Reactions]
  Malonyl-CoA + Acyl-carrier protein => Malonyl-[acyl-carrier protein]. Malonyl-CoA + Acyl-carrier protein <=> CoA + Malonyl-[acyl-carrier protein] (R01626, EC 2.3.1.39). Catalysed by [acyl-carrier-protein] S-malonyltransferase: EcolC_2509.
  Apo-[acyl-carrier protein] => Acyl-carrier protein. CoA + Apo-[acyl-carrier protein] <=> Adenosine 3',5'-bisphosphate + Acyl-carrier protein (R01625, EC 2.7.8.7). Catalysed by holo-[acyl-carrier protein] synthase: EcolC_1114; enterobactin synthetase component D / holo-[acyl-carrier protein] synthase: EcolC_3062.

[Other genes on the map]
  EcolC_0716: phosphopantetheine-binding [K02078]
  EcolC_2507: acyl carrier protein [K02078]
